A KEGG organism pathway
Organism: Pan troglodytes (chimpanzee) (Eukaryotes > Animals > Mammals > Primates)
The steps and any description are KEGG's general ones. This genome's genes are matched to them by orthology.

Reaction sequence 1:
1) beta-D-Glucose 6-phosphate => D-Glucono-1,5-lactone 6-phosphate. beta-D-Glucose 6-phosphate + NADP+ <=> D-Glucono-1,5-lactone 6-phosphate + NADPH + H+ (R02736, EC 1.1.1.363, 1.1.1.49). Catalysed by glucose-6-phosphate 1-dehydrogenase: G6PD (743041); hexose-6-phosphate dehydrogenase: H6PD (100610187). Alternatively: beta-D-Glucose 6-phosphate + NAD+ <=> D-Glucono-1,5-lactone 6-phosphate + NADH + H+ (R10907, EC 1.1.1.363). Catalysed by glucose-6-phosphate 1-dehydrogenase: G6PD.
2) D-Glucono-1,5-lactone 6-phosphate => 6-Phospho-D-gluconate. D-Glucono-1,5-lactone 6-phosphate + H2O <=> 6-Phospho-D-gluconate (R02035, EC 3.1.1.31). Catalysed by 6-phosphogluconolactonase: PGLS (748844); hexose-6-phosphate dehydrogenase: H6PD.
3) 6-Phospho-D-gluconate => D-Ribulose 5-phosphate. 6-Phospho-D-gluconate + NADP+ <=> D-Ribulose 5-phosphate + CO2 + NADPH + H+ (R01528, EC 1.1.1.44). Catalysed by 6-phosphogluconate dehydrogenase: PGD (100612990), 459464. Alternatively: 6-Phospho-D-gluconate + NAD+ <=> D-Ribulose 5-phosphate + CO2 + NADH + H+ (R10221, EC 1.1.1.343). Catalysed by 6-phosphogluconate dehydrogenase: PGD, 459464.
4) D-Ribulose 5-phosphate <=> D-Xylulose 5-phosphate (R01529, EC 5.1.3.1). Catalysed by ribulose-phosphate 3-epimerase: RPEL1 (450708), RPE (459912).
5) From the product of step 3: D-Ribulose 5-phosphate <=> D-Ribose 5-phosphate. D-Ribose 5-phosphate <=> D-Ribulose 5-phosphate (R01056, EC 5.3.1.6). Catalysed by ribose 5-phosphate isomerase A: RPIA (470428).
6) D-Ribose 5-phosphate + D-Xylulose 5-phosphate <=> Sedoheptulose 7-phosphate + D-Glyceraldehyde 3-phosphate. Sedoheptulose 7-phosphate + D-Glyceraldehyde 3-phosphate <=> D-Ribose 5-phosphate + D-Xylulose 5-phosphate (R01641, EC 2.2.1.1). Catalysed by transketolase: TKT (460443), TKTL2 (461583), TKTL1 (465937).
7) Sedoheptulose 7-phosphate + D-Glyceraldehyde 3-phosphate <=> D-Erythrose 4-phosphate + D-Fructose 6-phosphate (R08575, EC 2.2.1.2). Catalysed by transaldolase: TALDO1 (450933).
8) D-Erythrose 4-phosphate + D-Xylulose 5-phosphate <=> D-Fructose 6-phosphate + D-Glyceraldehyde 3-phosphate. D-Fructose 6-phosphate + D-Glyceraldehyde 3-phosphate <=> D-Erythrose 4-phosphate + D-Xylulose 5-phosphate (R01067, EC 2.2.1.1). Catalysed by transketolase: TKT, TKTL2, TKTL1.
9) D-Fructose 6-phosphate <=> alpha-D-Glucose 6-phosphate. alpha-D-Glucose 6-phosphate <=> D-Fructose 6-phosphate (R13199, EC 5.3.1.9). Catalysed by glucose-6-phosphate isomerase: GPI (100612813).
10) alpha-D-Glucose 6-phosphate <=> beta-D-Glucose 6-phosphate (R02739, EC 5.3.1.9). Catalysed by glucose-6-phosphate isomerase: GPI.

Reaction sequence 2:
1) alpha-D-Glucose => alpha-D-Glucose 6-phosphate. ATP + alpha-D-Glucose <=> ADP + alpha-D-Glucose 6-phosphate (R01786, EC 2.7.1.1, 2.7.1.2). Catalysed by hexokinase: 100614100, HKDC1 (450504), HK1 (450505), HK3 (462298), HK2 (741291); glucokinase: GCK (737923). Alternatively: alpha-D-Glucose + ADP <=> alpha-D-Glucose 6-phosphate + AMP (R09085, EC 2.7.1.147). Catalysed by ADP-dependent glucokinase: ADPGK (748791).
2) alpha-D-Glucose 6-phosphate <=> D-Fructose 6-phosphate. Reaction R13199 (GPI), as in step 9 of reaction sequence 1.
3) D-Fructose 6-phosphate => D-Fructose 1,6-bisphosphate. ATP + D-Fructose 6-phosphate <=> ADP + D-Fructose 1,6-bisphosphate (R00756, EC 2.7.1.11). Catalysed by 6-phosphofructokinase 1: PFKP (450266), PFKM (451863), PFKL (458602).
4) D-Fructose 1,6-bisphosphate <=> Glycerone phosphate + D-Glyceraldehyde 3-phosphate (R01068, EC 4.1.2.13). Catalysed by fructose-bisphosphate aldolase, class I: ALDOA (454362), ALDOB (464623), ALDOC (493951).
5) Glycerone phosphate <=> D-Glyceraldehyde 3-phosphate. D-Glyceraldehyde 3-phosphate <=> Glycerone phosphate (R01015, EC 5.3.1.1). Catalysed by triosephosphate isomerase (TIM): 104006119, TPI1 (451799).
6) D-Glyceraldehyde 3-phosphate <=> 3-Phospho-D-glyceroyl phosphate. D-Glyceraldehyde 3-phosphate + Orthophosphate + NAD+ <=> 3-Phospho-D-glyceroyl phosphate + NADH + H+ (R01061, EC 1.2.1.12). Catalysed by glyceraldehyde 3-phosphate dehydrogenase (phosphorylating): 129136810, GAPDH (451783), 739038.
7) 3-Phospho-D-glyceroyl phosphate <=> 3-Phospho-D-glycerate. ATP + 3-Phospho-D-glycerate <=> ADP + 3-Phospho-D-glyceroyl phosphate (R01512, EC 2.7.2.3). Catalysed by phosphoglycerate kinase: 455744, PGK2 (462757), PGK1 (473678).
8) 3-Phospho-D-glycerate <=> 2-Phospho-D-glycerate. 2-Phospho-D-glycerate <=> 3-Phospho-D-glycerate (R01518, EC 5.4.2.11). Catalysed by 2,3-bisphosphoglycerate-dependent phosphoglycerate mutase: PGAM1 (450650), PGAM4 (494122), PGAM2 (737767), 742105.
9) 2-Phospho-D-glycerate <=> Phosphoenolpyruvate. 2-Phospho-D-glycerate <=> Phosphoenolpyruvate + H2O (R00658, EC 4.2.1.11). Catalysed by enolase 1/2/3: ENO3 (454457), 457842, ENO1 (457913), ENO4 (742215), ENO2 (749504).
10) Phosphoenolpyruvate => Pyruvate. ATP + Pyruvate <=> ADP + Phosphoenolpyruvate (R00200, EC 2.7.1.40). Catalysed by pyruvate kinase: 104002294, PKM (748700); pyruvate kinase isozymes R/L: PKLR (469513).

Reaction sequence 3:
1) Acetyl-CoA + Oxaloacetate <=> Citrate. Citrate + CoA <=> Acetyl-CoA + H2O + Oxaloacetate (R00351, EC 2.3.3.1). Catalysed by citrate synthase: 100615025, CS (746229).
2) Citrate => Isocitrate. Citrate <=> cis-Aconitate + H2O (R01325, EC 4.2.1.3). Catalysed by aconitate hydratase: ACO2 (104003784), ACO1 (465034). Then: Isocitrate <=> cis-Aconitate + H2O (R01900, EC 4.2.1.3). Catalysed by aconitate hydratase: ACO2, ACO1. Alternatively: Citrate <=> Isocitrate (R01324, EC 4.2.1.3). Catalysed by aconitate hydratase: ACO2, ACO1.
3) Isocitrate => 2-Oxoglutarate. Isocitrate + NADP+ <=> Oxalosuccinate + NADPH + H+ (R01899, EC 1.1.1.42). Catalysed by isocitrate dehydrogenase: IDH2 (453645), IDH1 (460113). Then: Oxalosuccinate <=> 2-Oxoglutarate + CO2 (R00268, EC 1.1.1.42). Catalysed by isocitrate dehydrogenase: IDH2, IDH1. Alternatively: Isocitrate + NADP+ <=> 2-Oxoglutarate + CO2 + NADPH + H+ (R00267, EC 1.1.1.42). Catalysed by isocitrate dehydrogenase: IDH2, IDH1. Alternatively: Isocitrate + NAD+ <=> 2-Oxoglutarate + CO2 + NADH + H+ (R00709, EC 1.1.1.41). Catalysed by isocitrate dehydrogenase (NAD+): IDH3A (453565), IDH3B (458048), IDH3G (741179).
4) 2-Oxoglutarate + Enzyme N6-(lipoyl)lysine => [Dihydrolipoyllysine-residue succinyltransferase] S-succinyldihydrolipoyllysine. 2-Oxoglutarate + Thiamin diphosphate <=> 3-Carboxy-1-hydroxypropyl-ThPP + CO2 (R00621, EC 1.2.4.2). Catalysed by 2-oxoglutarate dehydrogenase E1 component: OGDHL (450453), OGDH (738474). Then: 3-Carboxy-1-hydroxypropyl-ThPP + Enzyme N6-(lipoyl)lysine <=> [Dihydrolipoyllysine-residue succinyltransferase] S-succinyldihydrolipoyllysine + Thiamin diphosphate (R03316, EC 1.2.4.2). Catalysed by 2-oxoglutarate dehydrogenase E1 component: OGDHL, OGDH. Alternatively: 2-Oxoglutarate + Enzyme N6-(lipoyl)lysine <=> [Dihydrolipoyllysine-residue succinyltransferase] S-succinyldihydrolipoyllysine + CO2 (R01700, EC 1.2.4.2). Catalysed by 2-oxoglutarate dehydrogenase E1 component: OGDHL, OGDH.
5) [Dihydrolipoyllysine-residue succinyltransferase] S-succinyldihydrolipoyllysine => Succinyl-CoA + Enzyme N6-(dihydrolipoyl)lysine. Succinyl-CoA + Enzyme N6-(dihydrolipoyl)lysine <=> CoA + [Dihydrolipoyllysine-residue succinyltransferase] S-succinyldihydrolipoyllysine (R02570, EC 2.3.1.61). Catalysed by 2-oxoglutarate dehydrogenase E2 component (dihydrolipoamide succinyltransferase): DLST (453039).
6) Enzyme N6-(dihydrolipoyl)lysine => Enzyme N6-(lipoyl)lysine. Enzyme N6-(dihydrolipoyl)lysine + NAD+ <=> Enzyme N6-(lipoyl)lysine + NADH + H+ (R07618, EC 1.8.1.4). Catalysed by dihydrolipoyl dehydrogenase: DLD (463861).
7) Succinyl-CoA <=> Succinate. GTP + Succinate + CoA <=> GDP + Orthophosphate + Succinyl-CoA (R00432, EC 6.2.1.4). Catalysed by succinyl-CoA synthetase alpha subunit: SUCLG1 (470417); succinyl-CoA synthetase beta subunit: SUCLA2 (452711), SUCLG2 (460492), 737096. Alternatively: ITP + Succinate + CoA <=> IDP + Orthophosphate + Succinyl-CoA (R00727, EC 6.2.1.4). Catalysed by succinyl-CoA synthetase alpha subunit: SUCLG1; succinyl-CoA synthetase beta subunit: SUCLA2, SUCLG2, 737096.
8) Succinate <=> Fumarate. Quinone + Succinate <=> Hydroquinone + Fumarate (R02164, EC 1.3.5.1). Catalysed by succinate dehydrogenase (ubiquinone) flavoprotein subunit: 107970891, SDHA (107974583); succinate dehydrogenase (ubiquinone) iron-sulfur subunit: SDHB (456526); succinate dehydrogenase (ubiquinone) cytochrome b560 subunit: SDHC (747462); succinate dehydrogenase (ubiquinone) membrane anchor subunit: 112207632, SDHD (451547).
9) Fumarate <=> (S)-Malate. (S)-Malate <=> Fumarate + H2O (R01082, EC 4.2.1.2). Catalysed by fumarate hydratase, class II: FH (457851).
10) (S)-Malate <=> Oxaloacetate. (S)-Malate + NAD+ <=> Oxaloacetate + NADH + H+ (R00342, EC 1.1.1.37). Catalysed by malate dehydrogenase: MDH1 (459271); malate dehydrogenase: MDH2 (463484).

Reaction sequence 4:
1) Glycine + Lipoylprotein <=> [Protein]-S8-aminomethyldihydrolipoyllysine + CO2 (R03425, EC 1.4.4.2). Catalysed by glycine cleavage system P protein (glycine dehydrogenase): 134809793, GLDC (464987).
2) [Protein]-S8-aminomethyldihydrolipoyllysine + Tetrahydrofolate <=> Dihydrolipoylprotein + 5,10-Methylenetetrahydrofolate + Ammonia (R04125, EC 2.1.2.10). Catalysed by glycine cleavage system T protein (aminomethyltransferase): AMT (461012).
3) Dihydrolipoylprotein => Lipoylprotein. Dihydrolipoylprotein + NAD+ <=> Lipoylprotein + NADH + H+ (R03815, EC 1.8.1.4). Catalysed by dihydrolipoyl dehydrogenase: DLD.
4) From the substrate of step 2: Glycine + Tetrahydrofolate => Ammonia + 5,10-Methylenetetrahydrofolate. Glycine + Tetrahydrofolate + NAD+ <=> 5,10-Methylenetetrahydrofolate + Ammonia + CO2 + NADH + H+ (R01221, EC 1.4.1.27). Catalysed by glycine cleavage system P protein (glycine dehydrogenase): 134809793, GLDC; dihydrolipoyl dehydrogenase: DLD; glycine cleavage system T protein (aminomethyltransferase): AMT; glycine cleavage system H protein: GCSH (468042), 742399.

Reaction sequence 5:
1) 3-Phospho-D-glycerate => 3-Phosphonooxypyruvate. 3-Phospho-D-glycerate + NAD+ <=> 3-Phosphonooxypyruvate + NADH + H+ (R01513, EC 1.1.1.95). Catalysed by D-3-phosphoglycerate dehydrogenase / 2-oxoglutarate reductase: PHGDH (739534).
2) 3-Phosphonooxypyruvate => O-Phospho-L-serine. O-Phospho-L-serine + 2-Oxoglutarate <=> 3-Phosphonooxypyruvate + L-Glutamate (R04173, EC 2.6.1.52). Catalysed by phosphoserine aminotransferase: PSAT1 (464542).
3) O-Phospho-L-serine => L-Serine. O-Phospho-L-serine + H2O <=> L-Serine + Orthophosphate (R00582, EC 3.1.3.3). Catalysed by phosphoserine phosphatase: PSPH (463420), 465383.

Reaction sequence 6:
1) Propanoyl-CoA => (S)-Methylmalonyl-CoA. ATP + Propanoyl-CoA + HCO3- <=> ADP + Orthophosphate + (S)-Methylmalonyl-CoA (R01859, EC 6.4.1.3). Catalysed by propionyl-CoA carboxylase alpha subunit: PCCA (738775); propionyl-CoA carboxylase beta subunit: PCCB (104001059).
2) (S)-Methylmalonyl-CoA => (R)-Methylmalonyl-CoA. (R)-Methylmalonyl-CoA <=> (S)-Methylmalonyl-CoA (R02765, EC 5.1.99.1). Catalysed by methylmalonyl-CoA/ethylmalonyl-CoA epimerase: MCEE (459310).
3) (R)-Methylmalonyl-CoA <=> Succinyl-CoA (R00833, EC 5.4.99.2). Catalysed by methylmalonyl-CoA mutase: MMUT (463198).

Reaction sequence 7 (genes listed for only part of it):
1) CO2 + D-Ribulose 1,5-bisphosphate => 3-Phospho-D-glycerate. Reaction R00024. No gene is listed for this step.
2) 3-Phospho-D-glycerate <=> 3-Phospho-D-glyceroyl phosphate. Reaction R01512 (455744, PGK2, PGK1), as in step 7 of reaction sequence 2.
3) 3-Phospho-D-glyceroyl phosphate <=> D-Glyceraldehyde 3-phosphate. Reaction R01061 (129136810, GAPDH, 739038), as in step 6 of reaction sequence 2.
4) D-Glyceraldehyde 3-phosphate <=> Glycerone phosphate. Reaction R01015 (104006119, TPI1), as in step 5 of reaction sequence 2.
5) D-Glyceraldehyde 3-phosphate + Glycerone phosphate <=> D-Fructose 1,6-bisphosphate. Reaction R01068 (ALDOA, ALDOB, ALDOC), as in step 4 of reaction sequence 2.
6) D-Fructose 1,6-bisphosphate => D-Fructose 6-phosphate. D-Fructose 1,6-bisphosphate + H2O <=> D-Fructose 6-phosphate + Orthophosphate (R00762, EC 3.1.3.11). Catalysed by fructose-1,6-bisphosphatase I: FBP1 (465260), FBP2 (465261).
7) D-Fructose 6-phosphate + D-Glyceraldehyde 3-phosphate <=> D-Erythrose 4-phosphate + D-Xylulose 5-phosphate. Reaction R01067 (TKT, TKTL2, TKTL1), as in step 8 of reaction sequence 1.
8) D-Erythrose 4-phosphate + Glycerone phosphate => Sedoheptulose 1,7-bisphosphate. Sedoheptulose 1,7-bisphosphate <=> Glycerone phosphate + D-Erythrose 4-phosphate (R01829, EC 4.1.2.13). Catalysed by fructose-bisphosphate aldolase, class I: ALDOA, ALDOB, ALDOC.
9) From the product of step 7: D-Erythrose 4-phosphate + D-Fructose 6-phosphate <=> Sedoheptulose 7-phosphate + D-Glyceraldehyde 3-phosphate. Reaction R08575 (TALDO1), as in step 7 of reaction sequence 1.
10) From the product of step 8: Sedoheptulose 1,7-bisphosphate => Sedoheptulose 7-phosphate. Reaction R01845. No gene is listed for this step.
11) Sedoheptulose 7-phosphate + D-Glyceraldehyde 3-phosphate <=> D-Ribose 5-phosphate + D-Xylulose 5-phosphate. Reaction R01641 (TKT, TKTL2, TKTL1), as in step 6 of reaction sequence 1.
12) D-Ribose 5-phosphate <=> D-Ribulose 5-phosphate. Reaction R01056 (RPIA), as in step 5 of reaction sequence 1.
13) From the product of step 11: D-Xylulose 5-phosphate <=> D-Ribulose 5-phosphate. Reaction R01529 (RPEL1, RPE), as in step 4 of reaction sequence 1.
14) D-Ribulose 5-phosphate => D-Ribulose 1,5-bisphosphate. Reaction R01523. No gene is listed for this step.

Reaction sequence 8 (genes listed for only part of it):
1) D-Ribulose 1,5-bisphosphate => 2-Phosphoglycolate + 3-Phospho-D-glycerate. Reaction R03140. No gene is listed for this step.
2) 2-Phosphoglycolate => Glycolate. 2-Phosphoglycolate + H2O <=> Glycolate + Orthophosphate (R01334, EC 3.1.3.18). Catalysed by phosphoglycolate phosphatase: PGP (107966141).
3) Glycolate + Oxygen <=> Glyoxylate + Hydrogen peroxide (R00475, EC 1.1.3.15). Catalysed by (S)-2-hydroxy-acid oxidase: HAO2 (457163), HAO1 (747888).
4) Hydrogen peroxide => Oxygen. 2 Hydrogen peroxide <=> Oxygen + 2 H2O (R00009, EC 1.11.1.6). Catalysed by catalase: CAT (451116).
5) From the product of step 3: Glyoxylate + L-Glutamate => 2-Oxoglutarate + Glycine. Glycine + 2-Oxoglutarate <=> Glyoxylate + L-Glutamate (R00372, EC 2.6.1.44). Catalysed by alanine-glyoxylate transaminase / (R)-3-amino-2-methylpropionate-pyruvate transaminase: AGXT2 (471573); alanine-glyoxylate transaminase / serine-glyoxylate transaminase / serine-pyruvate transaminase: AGXT (460073).
  Alternative to step 5: Glyoxylate => Glycine. L-Alanine + Glyoxylate <=> Pyruvate + Glycine (R00369, EC 2.6.1.44). Catalysed by alanine-glyoxylate transaminase / (R)-3-amino-2-methylpropionate-pyruvate transaminase: AGXT2; alanine-glyoxylate transaminase / serine-glyoxylate transaminase / serine-pyruvate transaminase: AGXT.
6) Glycine => L-Serine. 5,10-Methylenetetrahydrofolate + Glycine + H2O <=> Tetrahydrofolate + L-Serine (R00945, EC 2.1.2.1). Catalysed by glycine hydroxymethyltransferase: SHMT2 (452007), SHMT1 (454490).
7) L-Serine + Glyoxylate <=> Hydroxypyruvate + Glycine (R00588, EC 2.6.1.45). Catalysed by alanine-glyoxylate transaminase / serine-glyoxylate transaminase / serine-pyruvate transaminase: AGXT.
8) Hydroxypyruvate => D-Glycerate. Reaction R01388 or R01392. No gene is listed for this step.
9) D-Glycerate => 3-Phospho-D-glycerate. Reaction R01514. No gene is listed for this step.
10) From the product of step 7: Glycine => Ammonia. Reaction R01221 (134809793, GLDC, DLD, AMT, GCSH, 742399), as in step 4 of reaction sequence 4.

Reaction sequence 9 (genes listed for only part of it):
1) Propanoyl-CoA => Propenoyl-CoA. Electron-transferring flavoprotein + Propanoyl-CoA <=> Reduced electron-transferring flavoprotein + Propenoyl-CoA (R04432, EC 1.3.8.1). Catalysed by butyryl-CoA dehydrogenase: ACADS (742921). Alternatively: Propanoyl-CoA + Oxygen <=> Propenoyl-CoA + Hydrogen peroxide (R12356, EC 1.3.3.6). Catalysed by acyl-CoA oxidase: ACOX1 (454895), ACOX3 (461115).
2) Propenoyl-CoA => 3-Hydroxypropionyl-CoA. 3-Hydroxypropionyl-CoA <=> Propenoyl-CoA + H2O (R03045, EC 4.2.1.17). Catalysed by enoyl-CoA hydratase: ECHS1 (747936).
3) 3-Hydroxypropionyl-CoA => 3-Hydroxypropanoate. 3-Hydroxypropanoate + CoA <=> 3-Hydroxypropionyl-CoA + H2O (R03158, EC 3.1.2.4). Catalysed by 3-hydroxyisobutyryl-CoA hydrolase: HIBCH (459828).
4) 3-Hydroxypropanoate => 3-Oxopropanoate. Reaction R01608. No gene is listed for this step.
5) 3-Oxopropanoate => Acetyl-CoA. 3-Oxopropanoate + CoA + NAD+ <=> Acetyl-CoA + CO2 + NADH + H+ (R00705, EC 1.2.1.18, 1.2.1.27). Catalysed by malonate-semialdehyde dehydrogenase (acetylating) / methylmalonate-semialdehyde dehydrogenase: ALDH6A1 (467506). Alternatively: 3-Oxopropanoate + CoA + NADP+ <=> Acetyl-CoA + CO2 + NADPH + H+ (R00706, EC 1.2.1.18). Catalysed by malonate-semialdehyde dehydrogenase (acetylating) / methylmalonate-semialdehyde dehydrogenase: ALDH6A1.

Reaction sequence 10 (genes listed for only part of it):
1) Phosphoenolpyruvate => Oxaloacetate. Reaction R00345. No gene is listed for this step.
2) Oxaloacetate <=> L-Aspartate. L-Aspartate + 2-Oxoglutarate <=> Oxaloacetate + L-Glutamate (R00355, EC 2.6.1.1). Catalysed by aspartate aminotransferase, cytoplasmic: GOT1 (450664), GOT1L1 (747942); aspartate aminotransferase, mitochondrial: GOT2 (467989).
3) L-Aspartate <=> Oxaloacetate. Reaction R00355 (GOT1, GOT1L1, GOT2), as in step 2 of reaction sequence 10.
4) Oxaloacetate <=> (S)-Malate. Reaction R00342 (MDH1, MDH2), as in step 10 of reaction sequence 3.
5) (S)-Malate <=> Pyruvate. (S)-Malate + NAD+ <=> Pyruvate + CO2 + NADH + H+ (R00214, EC 1.1.1.38). Catalysed by malate dehydrogenase (oxaloacetate-decarboxylating): ME2 (455422).
6) Pyruvate <=> L-Alanine. L-Alanine + 2-Oxoglutarate <=> Pyruvate + L-Glutamate (R00258, EC 2.6.1.2). Catalysed by alanine transaminase: GPT2 (465145), GPT (472900).
7) L-Alanine <=> Pyruvate. Reaction R00258 (GPT2, GPT), as in step 6 of reaction sequence 10.
8) Pyruvate => Phosphoenolpyruvate. Reaction R00206. No gene is listed for this step.

Further reactions:
  Crotonoyl-CoA <=> (S)-3-Hydroxybutanoyl-CoA. (S)-3-Hydroxybutanoyl-CoA <=> Crotonoyl-CoA + H2O (R03026, EC 4.2.1.17). Catalysed by enoyl-CoA hydratase: ECHS1.
  Acetoacetyl-CoA <=> Acetyl-CoA. 2 Acetyl-CoA <=> CoA + Acetoacetyl-CoA (R00238, EC 2.3.1.9). Catalysed by acetyl-CoA C-acetyltransferase: ACAT1 (451528), ACAT2 (741276).
  (2S)-Ethylmalonyl-CoA <=> (2R)-Ethylmalonyl-CoA (R09979, EC 5.1.99.1). Catalysed by methylmalonyl-CoA/ethylmalonyl-CoA epimerase: MCEE.
  Pyruvate => Oxaloacetate. ATP + Pyruvate + HCO3- <=> ADP + Orthophosphate + Oxaloacetate (R00344, EC 6.4.1.1). Catalysed by pyruvate carboxylase: PC (451356).
  D-Glycerate => 2-Phospho-D-glycerate. D-Glycerate + ATP <=> 2-Phospho-D-glycerate + ADP (R08572, EC 2.7.1.165). Catalysed by glycerate 2-kinase: GLYCTK (460420).
  Acetate => Acetyl-CoA. ATP + Acetate + CoA <=> AMP + Diphosphate + Acetyl-CoA (R00235, EC 6.2.1.1). Catalysed by acetyl-CoA synthetase: ACSS2 (458441), ACSS1 (469905).
  Glycerone => Glycerone phosphate. ATP + Glycerone <=> ADP + Glycerone phosphate (R01011, EC 2.7.1.29). Catalysed by triose/dihydroxyacetone kinase / FAD-AMP lyase (cyclizing): TKFC (466626).
  (S)-Malate <=> Pyruvate + CO2. (S)-Malate + NADP+ <=> Pyruvate + CO2 + NADPH + H+ (R00216, EC 1.1.1.40). Catalysed by malate dehydrogenase (oxaloacetate-decarboxylating)(NADP+): ME3 (451467), ME1 (462853).
  D-Ribose 5-phosphate <=> 5-Phospho-alpha-D-ribose 1-diphosphate. ATP + D-Ribose 5-phosphate <=> AMP + 5-Phospho-alpha-D-ribose 1-diphosphate (R01049, EC 2.7.6.1). Catalysed by ribose-phosphate pyrophosphokinase: PRPS1 (465800), PRPS1L1 (472640), PRPS2 (735422).
  2-Oxoglutarate <=> L-Glutamate. L-Glutamate + NADP+ + H2O <=> 2-Oxoglutarate + Ammonia + NADPH + H+ (R00248, EC 1.4.1.3). Catalysed by glutamate dehydrogenase (NAD(P)+): GLUD2 (449581), GLUD1 (450576).
  Pyruvate => Acetyl-CoA. Pyruvate + CoA + NAD+ <=> Acetyl-CoA + CO2 + NADH + H+ (R00209, EC 1.2.1.104). Catalysed by pyruvate dehydrogenase E1 component subunit alpha: PDHA1 (465525), PDHA2 (471255); pyruvate dehydrogenase E1 component subunit beta: PDHB (470832); dihydrolipoyl dehydrogenase: DLD; pyruvate dehydrogenase E2 component (dihydrolipoyllysine-residue acetyltransferase): DLAT (466780).
  Butanoyl-CoA => Crotonoyl-CoA. Butanoyl-CoA + FAD <=> FADH2 + Crotonoyl-CoA (R01175, EC 1.3.3.6, 1.3.8.1). Catalysed by acyl-CoA oxidase: ACOX1, ACOX3; butyryl-CoA dehydrogenase: ACADS.
  2-Oxoglutarate => Succinyl-CoA. 2-Oxoglutarate + CoA + NAD+ <=> Succinyl-CoA + CO2 + NADH + H+ (R08549, EC 1.2.1.105). Catalysed by 2-oxoglutarate dehydrogenase E1 component: OGDHL, OGDH; dihydrolipoyl dehydrogenase: DLD; 2-oxoglutarate dehydrogenase E2 component (dihydrolipoamide succinyltransferase): DLST.
  alpha-D-Glucose 6-phosphate <=> beta-D-Fructose 6-phosphate (R02740, EC 5.3.1.9). Catalysed by glucose-6-phosphate isomerase: GPI.
  L-Serine => Ammonia + Pyruvate. L-Serine <=> Pyruvate + Ammonia (R00220, EC 4.3.1.17, 4.3.1.19). Catalysed by L-serine/L-threonine ammonia-lyase: SDS (452274), SDSL (452275).
  Ammonia => Carbamoyl phosphate. 2 ATP + Ammonia + CO2 + H2O <=> 2 ADP + Orthophosphate + Carbamoyl phosphate (R00149, EC 6.3.4.16). Catalysed by carbamoyl-phosphate synthase (ammonia): CPS1 (738670).
  D-Gluconic acid => 6-Phospho-D-gluconate. ATP + D-Gluconic acid <=> ADP + 6-Phospho-D-gluconate (R01737, EC 2.7.1.12). Catalysed by gluconokinase: IDNK (742025).
  Formaldehyde => Formate. S-Formylglutathione + H2O <=> Formate + Glutathione (R00527, EC 3.1.2.12). Catalysed by S-formylglutathione hydrolase: ESD (452709).
  Formaldehyde => Formate. S-(Hydroxymethyl)glutathione + NAD+ <=> S-Formylglutathione + NADH + H+ (R06983, EC 1.1.1.284). Catalysed by S-(hydroxymethyl)glutathione dehydrogenase / alcohol dehydrogenase: 100610180, 129144434, 129144437, ADH5 (743928).
  D-Glucono-1,5-lactone => D-Gluconic acid. D-Glucono-1,5-lactone + H2O <=> D-Gluconic acid (R01519, EC 3.1.1.17). Catalysed by gluconolactonase: RGN (107970955).

This pathway is Carbon metabolism - Pan troglodytes (chimpanzee).
KEGG pathway ptr01200
Class: Pathway map

Carbon metabolism is the most basic aspect of life. This map presents an overall view of central carbon metabolism, where the number of carbons is shown for each compound denoted by a circle, excluding a cofactor (CoA, CoM, THF, or THMPT) that is replaced by an asterisk. The map contains carbon utilization pathways of glycolysis (map00010), pentose phosphate pathway (map00030), and citrate cycle (map00020), and six known carbon fixation pathways (map00710 and map00720) as well as some pathways of methane metabolism (map00680). The six carbon fixation pathways are: (1) reductive pentose phosphate cycle (Calvin cycle) in plants and cyanobacteria that perform oxygenic photosynthesis, (2) reductive citrate cycle in photosynthetic green sulfur bacteria and some chemolithoautotrophs, (3) 3-hydroxypropionate bi-cycle in photosynthetic green nonsulfur bacteria, two variants of 4-hydroxybutyrate pathways in Crenarchaeota called (4) hydroxypropionate-hydroxybutyrate cycle and (5) dicarboxylate-hydroxybutyrate cycle, and (6) reductive acetyl-CoA pathway in methanogenic bacteria.

Modules complete in this genome:
  Serine biosynthesis, glycerate-3P => serine (M00020)
  Citrate cycle, first carbon oxidation, oxaloacetate => 2-oxoglutarate (M00010)
  Citrate cycle, second carbon oxidation, 2-oxoglutarate => oxaloacetate (M00011)
  Glycolysis, core module involving three-carbon compounds (M00002)
  Pentose phosphate pathway (Pentose phosphate cycle) (M00004)
  PRPP biosynthesis, ribose-5P => PRPP (M00005)
  Pentose phosphate pathway, oxidative phase, glucose-6P => ribulose-5P (M00006)
  Glycolysis (Embden-Meyerhof pathway), glucose => pyruvate (M00001)
  Pentose phosphate pathway, non-oxidative phase, fructose-6P => ribose-5P (M00007)
  Citrate cycle (TCA cycle, Krebs cycle) (M00009)
  Propanoyl-CoA metabolism, propanoyl-CoA => succinyl-CoA (M00741)
  Glycine cleavage system (M00621)
  Pyruvate oxidation, pyruvate => acetyl-CoA (M00307)
